One subsystem of Path2Models BMID000000142680, a genome-scale metabolic model of Candidatus Kinetoplastibacterium blastocrithidii TCC012E: 1 reaction and 4 genes.
The model assigns no subsystems; reactions are grouped by the KEGG pathway of their KEGG reaction, so a group may be only a fragment of its pathway. Arrows are two-way because the pipeline did not curate directions.

1. Acetyl-CoA:carbon-dioxide ligase (ADP-forming), EC 6.4.1.2
   H(+) + malonyl-CoA(5-) + ADP + phosphate <-> acetyl-CoA(4-) + ATP + bicarbonate  (intracellular)
   Genes: BCUE_0038 or BCUE_0039 or BCUE_0396 or BCUE_0741

Genes: BCUE_0038, BCUE_0039, BCUE_0396, BCUE_0741

Subsystem: Tetracycline biosynthesis